E_limosum (behzadk/ParaGEM): Cell Envelope Biosynthesis
Organism: an organism or community that the file does not name
98 reactions and 45 genes.
The model file names no subsystems; reactions are grouped by the subsystem or pathway that their identifiers have in BiGG, VMH, KEGG or MetaCyc, so a group may be only a fragment of its pathway.

reaction | equation | compartment | EC | gene rule | PMID
3-oxoacyl-[acyl-carrier-protein] reductase (n-C4:0) | Acetoacetyl-ACP + H+ + NADPH <=> (3R)-3-Hydroxyacyl-[acyl-carrier protein] + NADP+ | cytosol | 1.1.1.100 | DSM20543_00264 or DSM20543_01608 or DSM20543_02724 | -
3-hydroxyacyl-[acyl-carrier-protein] dehydratase (n-C4:0) | (3R)-3-Hydroxyacyl-[acyl-carrier protein] => But-2-enoyl-[acyl-carrier protein] + H2O | cytosol | 4.2.1.58 | DSM20543_01606 | -
Enoyl-[acyl-carrier-protein] reductase (NADH) (n-C4:0) | But-2-enoyl-[acyl-carrier protein] + H+ + NADH => Butyryl-ACP (n-C4:0ACP) + NAD+ | cytosol | 2.3.1.- | DSM20543_01611 | -
3-oxoacyl-[acyl-carrier-protein] synthase (n-C6:0) | Butyryl-ACP (n-C4:0ACP) + H+ + Malonyl-[acyl-carrier protein] => 3-Oxohexanoyl-[acyl-carrier protein] + Acyl carrier protein + CO2 | cytosol | 2.3.1.86 | DSM20543_01607 or DSM20543_01612 | -
3-oxoacyl-[acyl-carrier-protein] reductase (n-C6:0) | 3-Oxohexanoyl-[acyl-carrier protein] + H+ + NADPH <=> (R)-3-Hydroxyhexanoyl-[acyl-carrier protein] + NADP+ | cytosol | 2.3.1.86 | DSM20543_00264 or DSM20543_01608 or DSM20543_02724 | -
3-hydroxyacyl-[acyl-carrier-protein] dehydratase (n-C6:0) | (R)-3-Hydroxyhexanoyl-[acyl-carrier protein] => H2O + Trans-Hex-2-enoyl-[acyl-carrier protein] | cytosol | 4.2.1.59 | DSM20543_01606 | -
Enoyl-[acyl-carrier-protein] reductase (NADH) (n-C6:0) | H+ + NADH + Trans-Hex-2-enoyl-[acyl-carrier protein] => Hexanoyl-ACP (n-C6:0ACP) + NAD+ | cytosol | 2.3.1.- | DSM20543_01611 | -
3-oxoacyl-[acyl-carrier-protein] synthase (n-C8:0) | H+ + Hexanoyl-ACP (n-C6:0ACP) + Malonyl-[acyl-carrier protein] => 3-Oxooctanoyl-[acyl-carrier protein] + Acyl carrier protein + CO2 | cytosol | 2.3.1.86 | DSM20543_01607 or DSM20543_01612 | -
3-oxoacyl-[acyl-carrier-protein] reductase (n-C8:0) | 3-Oxooctanoyl-[acyl-carrier protein] + H+ + NADPH <=> (R)-3-Hydroxyoctanoyl-[acyl-carrier protein] + NADP+ | cytosol | 2.3.1.86 | DSM20543_00264 or DSM20543_01608 or DSM20543_02724 | -
3-hydroxyacyl-[acyl-carrier-protein] dehydratase (n-C8:0) | (R)-3-Hydroxyoctanoyl-[acyl-carrier protein] => H2O + Trans-Oct-2-enoyl-[acyl-carrier protein] | cytosol | 4.2.1.59 | DSM20543_01606 | -
Enoyl-[acyl-carrier-protein] reductase (NADH) (n-C8:0) | H+ + NADH + Trans-Oct-2-enoyl-[acyl-carrier protein] => NAD+ + Octanoyl-ACP (n-C8:0ACP) | cytosol | 2.3.1.- | DSM20543_01611 | -
3-oxoacyl-[acyl-carrier-protein] synthase (n-C10:0) | H+ + Malonyl-[acyl-carrier protein] + Octanoyl-ACP (n-C8:0ACP) => 3-Oxodecanoyl-[acyl-carrier protein] + Acyl carrier protein + CO2 | cytosol | 2.3.1.86 | DSM20543_01607 or DSM20543_01612 | -
3-oxoacyl-[acyl-carrier-protein] reductase (n-C10:0) | 3-Oxodecanoyl-[acyl-carrier protein] + H+ + NADPH <=> (R)-3-Hydroxydecanoyl-[acyl-carrier protein] + NADP+ | cytosol | 2.3.1.86 | DSM20543_00264 or DSM20543_01608 or DSM20543_02724 | -
3-hydroxyacyl-[acyl-carrier-protein] dehydratase (n-C10:0) | (R)-3-Hydroxydecanoyl-[acyl-carrier protein] => H2O + Trans-Dec-2-enoyl-[acyl-carrier protein] | cytosol | 4.2.1.59 | DSM20543_01606 | -
Enoyl-[acyl-carrier-protein] reductase (NADH) (n-C10:0) | H+ + NADH + Trans-Dec-2-enoyl-[acyl-carrier protein] => Decanoyl-ACP (n-C10:0ACP) + NAD+ | cytosol | 2.3.1.- | DSM20543_01611 | -
3-oxoacyl-[acyl-carrier-protein] synthase (n-C12:0) | Decanoyl-ACP (n-C10:0ACP) + H+ + Malonyl-[acyl-carrier protein] => 3-Oxododecanoyl-[acyl-carrier protein] + Acyl carrier protein + CO2 | cytosol | 2.3.1.86 | DSM20543_01607 or DSM20543_01612 | -
3-oxoacyl-[acyl-carrier-protein] reductase (n-C12:0) | 3-Oxododecanoyl-[acyl-carrier protein] + H+ + NADPH <=> (R)-3-Hydroxydodecanoyl-[acyl-carrier protein] + NADP+ | cytosol | 2.3.1.86 | DSM20543_00264 or DSM20543_01608 or DSM20543_02724 | -
3-hydroxyacyl-[acyl-carrier-protein] dehydratase (n-C12:0) | (R)-3-Hydroxydodecanoyl-[acyl-carrier protein] => H2O + Trans-Dodec-2-enoyl-[acyl-carrier protein] | cytosol | 4.2.1.59 | DSM20543_01606 | -
Enoyl-[acyl-carrier-protein] reductase (NADH) (n-C12:0) | H+ + NADH + Trans-Dodec-2-enoyl-[acyl-carrier protein] => Dodecanoyl-ACP (n-C12:0ACP) + NAD+ | cytosol | 2.3.1.- | DSM20543_01611 | -
3-oxoacyl-[acyl-carrier-protein] synthase (n-C14:0) | Dodecanoyl-ACP (n-C12:0ACP) + H+ + Malonyl-[acyl-carrier protein] => 3-Oxotetradecanoyl-[acyl-carrier protein] + Acyl carrier protein + CO2 | cytosol | 2.3.1.86 | DSM20543_01607 or DSM20543_01612 | -
3-oxoacyl-[acyl-carrier-protein] reductase (n-C14:0) | 3-Oxotetradecanoyl-[acyl-carrier protein] + H+ + NADPH <=> (R)-3-Hydroxytetradecanoyl-[acyl-carrier protein] + NADP+ | cytosol | 2.3.1.86 | DSM20543_00264 or DSM20543_01608 or DSM20543_02724 | -
3-hydroxyacyl-[acyl-carrier-protein] dehydratase (n-C14:0) | (R)-3-Hydroxytetradecanoyl-[acyl-carrier protein] => H2O + Trans-Tetradec-2-enoyl-[acyl-carrier protein] | cytosol | 4.2.1.59 | DSM20543_01606 | -
Enoyl-[acyl-carrier-protein] reductase (NADH) (n-C14:0) | H+ + NADH + Trans-Tetradec-2-enoyl-[acyl-carrier protein] => Myristoyl-ACP (n-C14:0ACP) + NAD+ | cytosol | 2.3.1.- | DSM20543_01611 | -
3-oxoacyl-[acyl-carrier-protein] synthase (n-C16:0) | H+ + Malonyl-[acyl-carrier protein] + Myristoyl-ACP (n-C14:0ACP) => 3-Oxohexadecanoyl-[acyl-carrier protein] + Acyl carrier protein + CO2 | cytosol | 2.3.1.86 | DSM20543_01607 or DSM20543_01612 | -
3-oxoacyl-[acyl-carrier-protein] reductase (n-C16:0) | 3-Oxohexadecanoyl-[acyl-carrier protein] + H+ + NADPH <=> R-3-hydroxypalmitoyl-[acyl-carrier protein] + NADP+ | cytosol | 2.3.1.86 | DSM20543_00264 or DSM20543_01608 or DSM20543_02724 | -
3-hydroxyacyl-[acyl-carrier-protein] dehydratase (n-C16:0) | R-3-hydroxypalmitoyl-[acyl-carrier protein] => H2O + Trans-Hexadec-2-enoyl-[acyl-carrier protein] | cytosol | 4.2.1.59 | DSM20543_01606 | -
Enoyl-[acyl-carrier-protein] reductase (NADH) (n-C16:0) | H+ + NADH + Trans-Hexadec-2-enoyl-[acyl-carrier protein] => NAD+ + Palmitoyl-ACP (n-C16:0ACP) | cytosol | 1.3.1.9 | DSM20543_01611 | -
3-oxoacyl-[acyl-carrier-protein] synthase (n-C18:0) | H+ + Malonyl-[acyl-carrier protein] + Palmitoyl-ACP (n-C16:0ACP) => 3-Oxooctadecanoyl-[acyl-carrier protein] + Acyl carrier protein + CO2 | cytosol | 2.3.1.41 | DSM20543_01607 or DSM20543_01612 | -
3-oxoacyl-[acyl-carrier-protein] reductase (n-C18:0) | 3-Oxooctadecanoyl-[acyl-carrier protein] + H+ + NADPH <=> (R)-3-Hydroxyoctadecanoyl-[acyl-carrier protein] + NADP+ | cytosol | 1.1.1.100 | DSM20543_00264 or DSM20543_01608 or DSM20543_02724 | -
3-hydroxyacyl-[acyl-carrier-protein] dehydratase (n-C18:0) | (R)-3-Hydroxyoctadecanoyl-[acyl-carrier protein] => H2O + Trans-octadec-2-enoyl-[acyl-carrier protein] | cytosol | 4.2.1.61 | DSM20543_01606 | -
Enoyl-[acyl-carrier-protein] reductase (NADH) (n-C18:0) | H+ + NADH + Trans-octadec-2-enoyl-[acyl-carrier protein] => NAD+ + Octadecanoyl-ACP (n-C18:0ACP) | cytosol | 1.3.1.9 | DSM20543_01611 | -
Acyl-[acyl-carrier-protein] synthetase  (n-C14:1) | Acyl carrier protein + ATP + Tetradecenoate (n-C14:1) => AMP + Diphosphate + Cis-tetradec-7-enoyl-[acyl-carrier protein] (n-C14:1) | cytosol | 6.2.1.20 | - | -
3-oxoacyl-[acyl-carrier-protein] synthase (n-C16:1) | H+ + Malonyl-[acyl-carrier protein] + Cis-tetradec-7-enoyl-[acyl-carrier protein] (n-C14:1) => 3-oxo-cis-palm-9-eoyl-[acyl-carrier protein] + Acyl carrier protein + CO2 | cytosol | 2.3.1.41 | DSM20543_01607 or DSM20543_01612 | -
3-oxoacyl-[acyl-carrier-protein] reductase (n-C16:1) | 3-oxo-cis-palm-9-eoyl-[acyl-carrier protein] + H+ + NADPH => (R)-3-hydroxy-cis-palm-9-eoyl-[acyl-carrier protein] + NADP+ | cytosol | 1.1.1.100 | DSM20543_00264 or DSM20543_01608 or DSM20543_02724 | -
3-hydroxyacyl-[acyl-carrier-protein] dehydratase (n-C16:1) | (R)-3-hydroxy-cis-palm-9-eoyl-[acyl-carrier protein] => H2O + Trans-3-cis-9-palmitoleoyl-[acyl-carrier protein] | cytosol | 4.2.1.61 | DSM20543_01606 | -
Enoyl-[acyl-carrier-protein] reductase (NADH) (n-C16:1) | H+ + NADH + Trans-3-cis-9-palmitoleoyl-[acyl-carrier protein] => Cis-hexadec-9-enoyl-[acyl-carrier protein] (n-C16:1) + NAD+ | cytosol | 1.3.1.9 | DSM20543_01611 | -
3-oxoacyl-[acyl-carrier-protein] synthase (n-C18:1) | H+ + Cis-hexadec-9-enoyl-[acyl-carrier protein] (n-C16:1) + Malonyl-[acyl-carrier protein] => 3-oxo-cis-vacc-11-enoyl-[acyl-carrier protein] + Acyl carrier protein + CO2 | cytosol | 2.3.1.179 | DSM20543_01607 or DSM20543_01612 | -
3-oxoacyl-[acyl-carrier-protein] reductase (n-C18:1) | 3-oxo-cis-vacc-11-enoyl-[acyl-carrier protein] + H+ + NADPH => (R)-3-hydroxy-cis-vacc-11-enoyl-[acyl-carrier protein] + NADP+ | cytosol | 1.1.1.100 | DSM20543_00264 or DSM20543_01608 or DSM20543_02724 | -
3-hydroxyacyl-[acyl-carrier-protein] dehydratase (n-C18:1) | (R)-3-hydroxy-cis-vacc-11-enoyl-[acyl-carrier protein] => H2O + Trans-3-cis-11-vacceoyl-[acyl-carrier protein] | cytosol | 4.2.1.61 | DSM20543_01606 | -
Enoyl-[acyl-carrier-protein] reductase (NADH) (n-C18:1) | H+ + NADH + Trans-3-cis-11-vacceoyl-[acyl-carrier protein] => NAD+ + Cis-octadec-11-enoyl-[acyl-carrier protein] (n-C18:1) | cytosol | 1.3.1.9 | DSM20543_01611 | -
Acyl-[acyl-carrier-protein] synthetase  (n-C18:1) | Acyl carrier protein + ATP + Octadecenoate (n-C18:1) => AMP + Cis-octadec-11-enoyl-[acyl-carrier protein] (n-C18:1) + Diphosphate | cytosol | - | - | -
Trans-2-decenoyl-ACP isomerase | Trans-Dec-2-enoyl-[acyl-carrier protein] <=> Cis-dec-3-enoyl-[acyl-carrier protein] (n-C10:1) | cytosol | - | - | -
3-oxoacyl-[acyl-carrier-protein] synthase (n-C12:1) | Cis-dec-3-enoyl-[acyl-carrier protein] (n-C10:1) + H+ + Malonyl-[acyl-carrier protein] => 3-oxo-cis-dodec-5-enoyl-[acyl-carrier protein] + Acyl carrier protein + CO2 | cytosol | 2.3.1.41 | DSM20543_01607 or DSM20543_01612 | -
3-oxoacyl-[acyl-carrier-protein] reductase (n-C12:1) | 3-oxo-cis-dodec-5-enoyl-[acyl-carrier protein] + H+ + NADPH => (R)-3-hydroxy-cis-dodec-5-enoyl-[acyl-carrier protein] + NADP+ | cytosol | 1.1.1.100 | DSM20543_00264 or DSM20543_01608 or DSM20543_02724 | -
3-hydroxyacyl-[acyl-carrier-protein] dehydratase (n-C12:1) | (R)-3-hydroxy-cis-dodec-5-enoyl-[acyl-carrier protein] => H2O + Trans-3-cis-5-dodecenoyl-[acyl-carrier protein] | cytosol | 4.2.1.61 | DSM20543_01606 | -
Enoyl-[acyl-carrier-protein] reductase (NADH) (n-C12:1) | H+ + NADH + Trans-3-cis-5-dodecenoyl-[acyl-carrier protein] => Cis-dodec-5-enoyl-[acyl-carrier protein] (n-C12:1) + NAD+ | cytosol | 1.3.1.9 | DSM20543_01611 | -
3-oxoacyl-[acyl-carrier-protein] synthase (n-C14:1) | Cis-dodec-5-enoyl-[acyl-carrier protein] (n-C12:1) + H+ + Malonyl-[acyl-carrier protein] => 3-oxo-cis-myristol-7-eoyl-[acyl-carrier protein] + Acyl carrier protein + CO2 | cytosol | 2.3.1.41 | DSM20543_01607 or DSM20543_01612 | -
3-oxoacyl-[acyl-carrier-protein] reductase (n-C14:1) | 3-oxo-cis-myristol-7-eoyl-[acyl-carrier protein] + H+ + NADPH => (R)-3-hydroxy-cis-myristol-7-eoyl-[acyl-carrier protein] + NADP+ | cytosol | 1.1.1.100 | DSM20543_00264 or DSM20543_01608 or DSM20543_02724 | -
3-hydroxyacyl-[acyl-carrier-protein] dehydratase (n-C14:1) | (R)-3-hydroxy-cis-myristol-7-eoyl-[acyl-carrier protein] => H2O + Trans-3-cis-7-myristoleoyl-[acyl-carrier protein] | cytosol | 4.2.1.61 | DSM20543_01606 | -
Enoyl-[acyl-carrier-protein] reductase (NADH) (n-C14:1) | H+ + NADH + Trans-3-cis-7-myristoleoyl-[acyl-carrier protein] => NAD+ + Cis-tetradec-7-enoyl-[acyl-carrier protein] (n-C14:1) | cytosol | 1.3.1.9 | DSM20543_01611 | -
Fatty-acyl-ACP hydrolase | H2O + Octanoyl-ACP (n-C8:0ACP) => Acyl carrier protein + H+ + Octanoate (n-C8:0) | cytosol | 3.1.2.21 | - | -
D-alanine-D-alanine ligase (reversible) | 2 D-Alanine + ATP <=> ADP + D-Alanyl-D-alanine + H+ + Phosphate | cytosol | 6.3.2.4 | DSM20543_04156 | -
UDP-N-acetylmuramoyl-L-alanyl-D-glutamyl-meso-2,6-diaminopimeloyl-D-alanyl-D-alanine synthetase | D-Alanyl-D-alanine + ATP + UDP-N-acetylmuramoyl-L-alanyl-D-gamma-glutamyl-meso-2,6-diaminopimelate => ADP + H+ + Phosphate + UDP-N-acetylmuramoyl-L-alanyl-D-glutamyl-meso-2,6-diaminopimeloyl-D-alanyl-D-alanine | cytosol | 6.3.2.10 | DSM20543_02067 | -
Phospho-N-acetylmuramoyl-pentapeptide-transferase (meso-2,6-diaminopimelate) | Undecaprenyl phosphate + UDP-N-acetylmuramoyl-L-alanyl-D-glutamyl-meso-2,6-diaminopimeloyl-D-alanyl-D-alanine => Undecaprenyl-diphospho-N-acetylmuramoyl-L-alanyl-D-glutamyl-meso-2,6-diaminopimeloyl-D-alanyl-D-alanine + UMP | cytosol | 2.7.8.13 | DSM20543_02068 | -
UDP-N-acetylglucosamine-N-acetylmuramyl-(pentapeptide)pyrophosphoryl-undecaprenol N-acetylglucosamine transferase | UDP-N-acetyl-D-glucosamine + Undecaprenyl-diphospho-N-acetylmuramoyl-L-alanyl-D-glutamyl-meso-2,6-diaminopimeloyl-D-alanyl-D-alanine => H+ + Undecaprenyl-diphospho-N-acetylmuramoyl-(N-acetylglucosamine)-L-ala-D-glu-meso-2,6-diaminopimeloyl-D-ala-D-ala + UDP | cytosol | 2.4.1.227 | DSM20543_01306 or DSM20543_02071 | -
PBP substrate translocator | Undecaprenyl-diphospho-N-acetylmuramoyl-(N-acetylglucosamine)-L-ala-D-glu-meso-2,6-diaminopimeloyl-D-ala-D-ala [cytosol] <=> Undecaprenyl-diphospho-N-acetylmuramoyl-(N-acetylglucosamine)-L-ala-D-glu-meso-2,6-diaminopimeloyl-D-ala-D-ala [extracellular space] | several | - | DSM20543_02073 | -
Murein polymerizing transglycosylase 2 (three linked units) | Two linked disacharide pentapeptide murein units (uncrosslinked, middle of chain) + Undecaprenyl-diphospho-N-acetylmuramoyl-(N-acetylglucosamine)-L-ala-D-glu-meso-2,6-diaminopimeloyl-D-ala-D-ala => H+ + Three linked disacharide pentapeptide murein units (uncrosslinked, middle of chain) + Undecaprenyl diphosphate | extracellular space | - | DSM20543_04089 | -
Murein crosslinking transpeptidase 1A:(A2pm->D-ala) (periplasm) | Three linked disacharide pentapeptide murein units (uncrosslinked, middle of chain) => 2 D-Alanine + Three disacharide linked murein units (pentapeptide crosslinked tetrapeptide (A2pm->D-ala) tetrapeptide corsslinked tetrapeptide (A2pm->D-ala)) (middle of chain) | extracellular space | - | DSM20543_04089 | -
Murein D,D-carboxypeptidase (murein5px4px4p) (periplasm) | H2O + Three disacharide linked murein units (pentapeptide crosslinked tetrapeptide (A2pm->D-ala) tetrapeptide corsslinked tetrapeptide (A2pm->D-ala)) (middle of chain) => D-Alanine + Three disacharide linked murein units (tetrapeptide crosslinked tetrapeptide (A2pm->D-ala) & tetrapeptide corsslinked tetrapeptide (A2pm->D-ala)) (middle of chain) | extracellular space | 3.4.16.4 | DSM20543_01719 or DSM20543_03680 | -
Undecaprenyl-diphosphatase (periplasm) | H2O + Undecaprenyl diphosphate => H+ + Phosphate + Undecaprenyl phosphate | extracellular space | - | DSM20543_02446 | -
Murein polymerizing transglycosylase | 2 Undecaprenyl-diphospho-N-acetylmuramoyl-(N-acetylglucosamine)-L-ala-D-glu-meso-2,6-diaminopimeloyl-D-ala-D-ala => 2 H+ + Two linked disacharide pentapeptide murein units (uncrosslinked, middle of chain) + 2 Undecaprenyl diphosphate | extracellular space | - | DSM20543_04089 | -
Murein crosslinking transpeptidase 1A:(A2pm->D-ala) (periplasm) | Two linked disacharide pentapeptide murein units (uncrosslinked, middle of chain) => D-Alanine + Two disacharide linked murein units, pentapeptide crosslinked tetrapeptide (A2pm->D-ala) (middle of chain) | extracellular space | - | DSM20543_04089 | -
Murein D,D-carboxypeptidase (murein5px4p) (periplasm) | H2O + Two disacharide linked murein units, pentapeptide crosslinked tetrapeptide (A2pm->D-ala) (middle of chain) => D-Alanine + Two disacharide linked murein units, tetrapeptide corsslinked tetrapeptide (A2pm->D-ala) (middle of chain) | extracellular space | 3.4.16.4 | DSM20543_01719 or DSM20543_03680 | -
Murein crosslinking transpeptidase 1B:(A2pm->A2pm) (periplasm) | Two linked disacharide pentapeptide murein units (uncrosslinked, middle of chain) => D-Alanyl-D-alanine + Two disacharide linked murein units, pentapeptide corsslinked tripeptide (A2pm->A2pm) (middle of chain) | extracellular space | - | DSM20543_04089 | -
Murein D,D-carboxypeptidase (murein5p5p) (periplasm) | H2O + Two linked disacharide pentapeptide murein units (uncrosslinked, middle of chain) => D-Alanine + Two linked disacharide pentapeptide and tetrapeptide murein units (uncrosslinked, middle of chain) | extracellular space | 3.4.16.4 | DSM20543_01719 or DSM20543_03680 | -
Murein D,D-carboxypeptidase (murein5p4p) (periplasm) | H2O + Two linked disacharide pentapeptide and tetrapeptide murein units (uncrosslinked, middle of chain) => D-Alanine + Two linked disacharide tetrapeptide murein units (uncrosslinked, middle of chain) | extracellular space | 3.4.16.4 | DSM20543_01719 or DSM20543_03680 | -
Ethanolamine ammonia-lyase | Ethanolamine => Acetaldehyde + Ammonium | cytosol | 4.3.1.7 | DSM20543_01538 and DSM20543_01539 | -
Fatty-acid-CoA thioesterase (tetradecenoate) | H2O + Tetradecenoyl-CoA (n-C14:1CoA) => CoA + H+ + Tetradecenoate (n-C14:1) | cytosol | - | - | -
Fatty-acid-CoA ligase (dodecanoate transport via vectoral Co-A coupling) | ATP [cytosol] + CoA [cytosol] + Dodecanoate (n-C12:0) [periplasm] + H+ [periplasm] => AMP [cytosol] + Dodecanoyl-CoA (n-C12:0CoA) [cytosol] + H+ [cytosol] + Diphosphate [cytosol] | several | - | - | -
Fatty-acid-CoA ligase (tetradecanoate transport via vectoral Co-A coupling) | ATP [cytosol] + CoA [cytosol] + H+ [periplasm] + Tetradecanoate (n-C14:0) [periplasm] => AMP [cytosol] + H+ [cytosol] + Diphosphate [cytosol] + Tetradecanoyl-CoA (n-C14:0CoA) [cytosol] | several | - | - | -
Fatty-acid-CoA ligase (hexadecanoate transport via vectoral Co-A coupling) | ATP [cytosol] + CoA [cytosol] + H+ [periplasm] + Hexadecanoate (n-C16:0) [periplasm] => AMP [cytosol] + H+ [cytosol] + Palmitoyl-CoA (n-C16:0CoA) [cytosol] + Diphosphate [cytosol] | several | - | - | -
Fatty-acid-CoA ligase (hexadecenoate transport via vectoral Co-A coupling) | ATP [cytosol] + CoA [cytosol] + H+ [periplasm] + Hexadecenoate (n-C16:1) [periplasm] => AMP [cytosol] + H+ [cytosol] + Hexadecenoyl-CoA (n-C16:1CoA) [cytosol] + Diphosphate [cytosol] | several | - | - | -
Fatty-acid-CoA ligase (octadecenoate transport via vectoral Co-A coupling) | ATP [cytosol] + CoA [cytosol] + H+ [periplasm] + Octadecenoate (n-C18:1) [periplasm] => AMP [cytosol] + H+ [cytosol] + Octadecenoyl-CoA (n-C18:1CoA) [cytosol] + Diphosphate [cytosol] | several | - | - | -
Glucosamine-1-phosphate N-acetyltransferase | Acetyl-CoA + D-Glucosamine 1-phosphate => N-Acetyl-D-glucosamine 1-phosphate + CoA + H+ | cytosol | 2.3.1.157 | DSM20543_02521 | -
UDP-N-acetylglucosamine diphosphorylase | N-Acetyl-D-glucosamine 1-phosphate + H+ + UTP => Diphosphate + UDP-N-acetyl-D-glucosamine | cytosol | 2.7.7.23 | DSM20543_02521 | -
UDP-N-acetylglucosamine 2-epimerase | UDP-N-acetyl-D-glucosamine <=> UDP-N-acetyl-D-mannosamine | cytosol | 5.1.3.14 | DSM20543_01862 or DSM20543_02460 | -
UDP-N-acetylglucosamine 1-carboxyvinyltransferase | Phosphoenolpyruvate + UDP-N-acetyl-D-glucosamine => Phosphate + UDP-N-acetyl-3-O-(1-carboxyvinyl)-D-glucosamine | cytosol | 2.5.1.7 | DSM20543_01114 | -
UDP-N-acetylenolpyruvoylglucosamine reductase | H+ + NADPH + UDP-N-acetyl-3-O-(1-carboxyvinyl)-D-glucosamine => NADP+ + UDP-N-acetylmuramate | cytosol | 1.3.1.98 | DSM20543_01558 | -
UDP-N-acetylmuramoyl-L-alanine synthetase | L-Alanine + ATP + UDP-N-acetylmuramate => ADP + H+ + Phosphate + UDP-N-acetylmuramoyl-L-alanine | cytosol | 6.3.2.8 | DSM20543_02518 | -
UDP-N-acetylmuramoyl-L-alanyl-D-glutamate synthetase | ATP + D-Glutamate + UDP-N-acetylmuramoyl-L-alanine => ADP + H+ + Phosphate + UDP-N-acetylmuramoyl-L-alanyl-D-glutamate | cytosol | 6.3.2.9 | DSM20543_02069 | -
UDP-N-acetylmuramoyl-L-alanyl-D-glutamyl-meso-2,6-diaminopimelate synthetase | Meso-2,6-Diaminoheptanedioate + ATP + UDP-N-acetylmuramoyl-L-alanyl-D-glutamate => ADP + H+ + Phosphate + UDP-N-acetylmuramoyl-L-alanyl-D-gamma-glutamyl-meso-2,6-diaminopimelate | cytosol | 6.3.2.13 | DSM20543_00138 or DSM20543_03844 | -
Alpha-D-glucose cytidylyltransferase | CTP + D-Glucose 1-phosphate + H+ <=> Diphosphate + CDP-glucose | cytosol | 2.7.7.33 | - | -
CDP glucose 4 6 dehydratase | CDP-glucose => H2O + CDP-4-dehydro-6-deoxy-D-glucose | cytosol | 4.2.1.45 | - | -
CDP 4 dehydro 6 deoxyglucose reductase | H+ + NADH + CDP-4-dehydro-6-deoxy-D-glucose => H2O + NAD+ + CDP-4-dehydro-3-6-dideoxy-D-glucose | cytosol | - | - | -
CDP abequose synthase | H+ + NADH + CDP-4-dehydro-3-6-dideoxy-D-glucose => NAD+ + CDP-abequose | cytosol | - | - | -
Glucose-1-phosphate thymidylyltransferase | DTTP + D-Glucose 1-phosphate + H+ => DTDPglucose + Diphosphate | cytosol | 2.7.7.24 | DSM20543_02463 or DSM20543_03740 or DSM20543_03743 | -
DTDPglucose 4,6-dehydratase | DTDPglucose => DTDP-4-dehydro-6-deoxy-D-glucose + H2O | cytosol | 4.2.1.46 | DSM20543_01856 or DSM20543_03742 or DSM20543_03744 | -
DTDP-4-dehydrorhamnose 3,5-epimerase | DTDP-4-dehydro-6-deoxy-D-glucose => DTDP-4-dehydro-6-deoxy-L-mannose | cytosol | 5.1.3.13 | DSM20543_03741 | -
DTDP-4-dehydrorhamnose reductase | DTDP-4-dehydro-6-deoxy-L-mannose + H+ + NADPH => DTDP-L-rhamnose + NADP+ | cytosol | 1.1.1.133 | DSM20543_03739 | -
UTP-glucose-1-phosphate uridylyltransferase (irreversible) | D-Glucose 1-phosphate + H+ + UTP => Diphosphate + UDPglucose | cytosol | 2.7.7.9 | DSM20543_04160 | -
UDPglucose 6-dehydrogenase | H2O + 2 NAD+ + UDPglucose => 3 H+ + 2 NADH + UDP-D-glucuronate | cytosol | 1.1.1.22 | DSM20543_00308 or DSM20543_02039 or DSM20543_03747 or DSM20543_04161 | -
Glutamine-fructose-6-phosphate transaminase | D-Fructose 6-phosphate + L-Glutamine => D-Glucosamine 6-phosphate + L-Glutamate | cytosol | 2.6.1.16 | DSM20543_03851 | -
Phosphoglucosamine mutase | D-Glucosamine 1-phosphate <=> D-Glucosamine 6-phosphate | cytosol | 5.4.2.10 | DSM20543_00135 | -
Glutamate racemase | D-Glutamate <=> L-Glutamate | cytosol | 5.1.1.3 | DSM20543_00622 | -
Mannose-1-phosphate guanylyltransferase (GDP) | GDP + H+ + D-Mannose 1-phosphate => GDP-D-mannose + Phosphate | cytosol | 2.7.7.22 | DSM20543_01867 | -
Murein D,D-carboxypeptidase (murein5p3p) (periplasm) | H2O + Two linked disacharide pentapeptide and tripeptide murein units (uncrosslinked, middle of chain) => D-Alanine + Two linked disacharide tetrapeptide and tripeptide murein units (uncrosslinked, middle of chain) | extracellular space | 3.4.16.4 | DSM20543_01719 or DSM20543_03680 | -
O-antigen Acetyl-Transferase | Acetyl-CoA + Undecaprenyl diphosphate galactose-rhamnose-mannose-abequose => CoA + Undecaprenyl diphosphate galactose-rhamnose-mannose-abequose-acetyl | cytosol | - | - | -
Undecaprenyl-diphosphatase | H2O + Undecaprenyl diphosphate => H+ + Phosphate + Undecaprenyl phosphate | cytosol | - | DSM20543_02446 | -